CoA synthesis in Blautia torques ERR1204060
Subsystem of AGORA2 Blautia torques ERR1204060, a genome-scale metabolic model of Blautia torques ERR1204060, version 2.01. It holds 10 reactions and 8 genes.

1. acyl-carrier protein synthase, EC 2.7.8.7
   apoprotein + CoA => acyl carrier protein + H+ + adenosine 3,5-bismonophosphate(4-)  (cytosol)

2. 3-methyl-2-oxobutanoate hydroxymethyltransferase, EC 2.1.2.11
   3-methyl-2-oxobutanoate + H2O + 5,10-Methylenetetrahydrofolate => 2-Dehydropantoate + 5,6,7,8-Tetrahydrofolate  (cytosol)
   Genes: ERR1204060.contigs.RAST.CDS.1794

3. 2 dehydropantoate 2 reductase, EC 1.1.1.169
   2-Dehydropantoate + H+ + NADPH <=> NADP+ + (R)-Pantoate  (cytosol)
   Genes: ERR1204060.contigs.RAST.CDS.2826

4. pantothenate synthase, EC 6.3.2.1
   beta-alanine + ATP + (R)-Pantoate => AMP + H+ + (R)-Pantothenate + Diphosphate  (cytosol)
   Genes: ERR1204060.contigs.RAST.CDS.1795

5. Pantothenate Kinase, EC 2.7.1.33
   ATP + (R)-Pantothenate => D-4-Phosphopantothenate + ADP + H+  (cytosol)
   Genes: ERR1204060.contigs.RAST.CDS.581 or ERR1204060.contigs.RAST.CDS.2153

6. Phosphopantothenate-Cysteine Ligase, EC 6.3.2.-, 6.3.2.5
   D-4-Phosphopantothenate + ATP + L-cysteine => N-((R)-4-Phosphopantothenoyl)-L-cysteine + AMP + H+ + Diphosphate  (cytosol)
   Genes: ERR1204060.contigs.RAST.CDS.2156

7. Phosphopantothenoylcysteine Decarboxylase, EC 4.1.1.36
   N-((R)-4-Phosphopantothenoyl)-L-cysteine + H+ => CO2 + Pantetheine 4-phosphate  (cytosol)
   Genes: ERR1204060.contigs.RAST.CDS.2156 and ERR1204060.contigs.RAST.CDS.2156

8. Phosphopantetheine Adenylyltransferase (Ec 2.7.7.3)
   ATP + H+ + Pantetheine 4-phosphate => Dephospho-CoA + Diphosphate  (cytosol)
   Genes: ERR1204060.contigs.RAST.CDS.656

9. Dephospho Coenzyme A Kinase, EC 2.7.1.24
   ATP + Dephospho-CoA => ADP + CoA + H+  (cytosol)
   Genes: ERR1204060.contigs.RAST.CDS.1050

10. (R)-4-Phosphopantothenate:L-Cysteine Ligase Ec:6.3.2.5
   D-4-Phosphopantothenate + CTP + L-cysteine => N-((R)-4-Phosphopantothenoyl)-L-cysteine + CMP + H+ + Diphosphate  (cytosol)
   Genes: ERR1204060.contigs.RAST.CDS.2156